Lactobacillus brevis ATCC 14869 (Tjmoutinho/Lactobacillus): Fatty acid biosynthesis
Organism: Levilactobacillus brevis ATCC 14869 = DSM 20054
18 reactions and 4 genes.
The model file names no subsystems; reactions are grouped by the subsystem or pathway that their identifiers have in BiGG, VMH, KEGG or MetaCyc, so a group may be only a fragment of its pathway.

1. Dodecanoyl-[acyl-carrier protein]:malonyl-CoA C-acyltransferase(decarboxylating, oxoacyl- and enoyl-reducing) (rxn05324_c), EC 1.3.1.9, 2.3.1.86
   NADH + 2 H+ + (2E)-Dodecenoyl-[acp] -> NAD + Dodecanoyl-ACP  (cytosol)
   Genes: 649758_._3_._peg_._989

2. dodecanoyl-[acyl-carrier-protein]:malonyl-[acyl-carrier-protein] C-acyltransferase (decarboxylating) (rxn05345_c), EC 2.3.1.179, 2.3.1.180, 2.3.1.41
   Dodecanoyl-ACP + Malonyl-acyl-carrierprotein- -> CO2 + 3-oxotetradecanoyl-acp + ACP  (cytosol)
   Genes: 649758_._3_._peg_._979 and 649758_._3_._peg_._983

3. [Acyl-carrier-protein] acetyltransferase (rxn05458_c)
   CoA + H+ + hexadecanoyl-acp <-> Palmitoyl-CoA + ACP  (cytosol)
   Genes: 649758_._3_._peg_._981

4. Malonyl-CoA:[acyl-carrier-protein] S-malonyltransferase (rxn05465_c), EC 2.3.1.39, 2.3.1.85, 2.3.1.86
   H+ + Malonyl-CoA + ACP <-> CoA + Malonyl-acyl-carrierprotein-  (cytosol)
   Genes: 649758_._3_._peg_._981

5. butyryl-[acyl-carrier protein]:malonyl-[acyl-carrier-protein] C-acyltransferase (decarboxylating) (rxn05346_c), EC 2.3.1.179, 2.3.1.180, 2.3.1.41
   Butyryl-ACP + Malonyl-acyl-carrierprotein- -> CO2 + 3-Oxohexanoyl-[acp] + ACP  (cytosol)
   Genes: 649758_._3_._peg_._979 and 649758_._3_._peg_._983

6. acetyl-CoA:[acyl-carrier-protein] S-acetyltransferase (rxn05349_c), EC 2.3.1.179, 2.3.1.180, 2.3.1.38
   Acetyl-CoA + ACP <-> CoA + Acetyl-ACP  (cytosol)
   Genes: 649758_._3_._peg_._979 and 649758_._3_._peg_._983

7. Acyl-[acyl-carrier-protein]:malonyl-[acyl-carrier-protein] C-acyltransferase (decarboxylating) (rxn05347_c), EC 2.3.1.179, 2.3.1.180, 2.3.1.41
   Malonyl-acyl-carrierprotein- + Acetyl-ACP -> CO2 + Acetoacetyl-ACP + ACP  (cytosol)
   Genes: 649758_._3_._peg_._979 and 649758_._3_._peg_._983

8. hexanoyl-[acyl-carrier protein]:malonyl-[acyl-carrier-protein] C-acyltransferase (decarboxylating) (rxn05350_c), EC 2.3.1.179, 2.3.1.180, 2.3.1.41
   H+ + Hexanoyl-ACP + Malonyl-acyl-carrierprotein- -> CO2 + 3-oxooctanoyl-acp + ACP  (cytosol)
   Genes: 649758_._3_._peg_._979 and 649758_._3_._peg_._983

9. Decanoyl-[acyl-carrier protein]:malonyl-[acyl-carrier-protein] C-acyltransferase (decarboxylating) (rxn05348_c), EC 2.3.1.179, 2.3.1.180, 2.3.1.41
   Decanoyl-ACP + Malonyl-acyl-carrierprotein- -> CO2 + 3-oxododecanoyl-acp + ACP  (cytosol)
   Genes: 649758_._3_._peg_._979 and 649758_._3_._peg_._983

10. Tetradecanoyl-[acyl-carrier protein]:malonyl-[acyl-carrier-protein] C-acyltransferase (decarboxylating) (rxn05344_c), EC 2.3.1.179, 2.3.1.180, 2.3.1.41
   Myristoyl-ACP + Malonyl-acyl-carrierprotein- -> CO2 + 3-oxohexadecanoyl-acp + ACP  (cytosol)
   Genes: 649758_._3_._peg_._979 and 649758_._3_._peg_._983

11. Octanoyl-[acyl-carrier protein]:malonyl-[acyl-carrier-protein] C-acyltransferase (decarboxylating) (rxn05343_c), EC 2.3.1.179, 2.3.1.180, 2.3.1.41
   Octanoyl-ACP + Malonyl-acyl-carrierprotein- -> CO2 + 3-oxodecanoyl-acp + ACP  (cytosol)
   Genes: 649758_._3_._peg_._979 and 649758_._3_._peg_._983

12. Decanoyl-[acyl-carrier protein]:malonyl-CoA C-acyltransferase(decarboxylating, oxoacyl- and enoyl-reducing) (rxn05327_c), EC 1.3.1.9, 2.3.1.86
   NADH + 2 H+ + (2E)-Decenoyl-[acp] -> NAD + Decanoyl-ACP  (cytosol)
   Genes: 649758_._3_._peg_._989

13. Butyryl-[acyl-carrier protein]:malonyl-CoA C-acyltransferase(decarboxylating, oxoacyl- and enoyl-reducing) (rxn05322_c), EC 1.3.1.9, 2.3.1.86
   NADH + 2 H+ + But-2-enoyl-[acyl-carrier protein] -> NAD + Butyryl-ACP  (cytosol)
   Genes: 649758_._3_._peg_._989

14. rxn07579 (rxn07579_c), EC 1.3.1.-, 1.3.1.9
   NADH + H+ + (2E)-Octadecenoyl-[acp] <-> NAD + Stearoyl-[acyl-carrier protein]  (cytosol)
   Genes: 649758_._3_._peg_._989

15. Octanoyl-[acyl-carrier protein]:malonyl-CoA C-acyltransferase(decarboxylating, oxoacyl- and enoyl-reducing) (rxn05325_c), EC 1.3.1.9, 2.3.1.86
   NADH + H+ + (2E)-Octenoyl-[acp] -> NAD + Octanoyl-ACP  (cytosol)
   Genes: 649758_._3_._peg_._989

16. Hexadecanoyl-[acyl-carrier protein]:malonyl-CoA C-acyltransferase(decarboxylating, oxoacyl- and enoyl-reducing) (rxn05328_c), EC 1.3.1.9, 2.3.1.86
   NADH + H+ + (2E)-Hexadecenoyl-[acp] -> NAD + hexadecanoyl-acp  (cytosol)
   Genes: 649758_._3_._peg_._989

17. Tetradecanoyl-[acyl-carrier protein]:malonyl-CoA C-acyltransferase(decarboxylating, oxoacyl- and enoyl-reducing) (rxn05323_c), EC 1.3.1.9, 2.3.1.86
   NADH + 2 H+ + (2E)-Tetradecenoyl-[acp] -> NAD + Myristoyl-ACP  (cytosol)
   Genes: 649758_._3_._peg_._989

18. Hexanoyl-[acyl-carrier protein]:malonyl-CoA C-acyltransferase(decarboxylating, oxoacyl- and enoyl-reducing) (rxn05326_c), EC 1.3.1.9, 2.3.1.86
   NADH + H+ + (2E)-Hexenoyl-[acp] -> NAD + Hexanoyl-ACP  (cytosol)
   Genes: 649758_._3_._peg_._989